SRR9220395.asm1 (Gibbons-Lab/2021_microbiome_course_data): Fatty Acid Metabolism
Organism: an organism or community that the file does not name
15 reactions and 4 genes.
The model file names no subsystems; reactions are grouped by the subsystem or pathway that their identifiers have in BiGG, VMH, KEGG or MetaCyc, so a group may be only a fragment of its pathway.

1. Fatty acid  CoA ligase  tetradecenoate, EC 6.2.1.3
   ATP + CoA + Tetradecenoate (n-C14:1) => AMP + Diphosphate + Tetradecenoyl-CoA (n-C14:1CoA)  (cytosol)
   Genes: k141_155_5
   MetaNetX MNXR99148

2. Fatty acid  CoA ligase  hexanoate
   ATP + CoA + Hexanoate (n-C6:0) => AMP + Hexanoyl-CoA (n-C6:0CoA) + Diphosphate  (cytosol)

3. Malonyl-CoA Decarboxylase cytoplasmic, EC 4.1.1.9
   H+ + Malonyl CoA => Acetyl-CoA + CO2  (cytosol)
   Genes: k141_68_34
   Rhea 18781, 18782; KEGG R00233; MetaNetX MNXR101412

4. Fatty acid synthase  n C80   lumped reaction, EC 2.3.1.85
   Acetyl-CoA + 8 H+ + 3 Malonyl CoA + 6 NADPH => 3 CO2 + 4 CoA + 2 H2O + 6 NADP+ + Octanoate (n-C8:0)  (cytosol)
   Genes: k141_16_15
   MetaNetX MNXR99416

5. Fatty acid synthase  n C100, EC 2.3.1.85
   3 H+ + Malonyl CoA + 2 NADPH + Octanoate (n-C8:0) => CO2 + CoA + Decanoate (n-C10:0) + H2O + 2 NADP+  (cytosol)
   Genes: k141_16_15
   MetaNetX MNXR99382

6. Fatty acid synthase  n C120, EC 2.3.1.85
   Decanoate (n-C10:0) + 3 H+ + Malonyl CoA + 2 NADPH => CO2 + CoA + Dodecanoate (n-C12:0) + H2O + 2 NADP+  (cytosol)
   Genes: k141_16_15
   MetaNetX MNXR99386

7. Fatty acid synthase  n C140, EC 2.3.1.85
   Dodecanoate (n-C12:0) + 3 H+ + Malonyl CoA + 2 NADPH => CO2 + CoA + H2O + 2 NADP+ + Tetradecanoate (n-C14:0)  (cytosol)
   Genes: k141_122_46 or k141_16_15
   MetaNetX MNXR99390

8. Fatty acid synthase  n C160, EC 2.3.1.85
   3 H+ + Malonyl CoA + 2 NADPH + Tetradecanoate (n-C14:0) => CO2 + CoA + H2O + Hexadecanoate (n-C16:0) + 2 NADP+  (cytosol)
   Genes: k141_16_15
   MetaNetX MNXR99396

9. Fatty acid synthase  n C180, EC 2.3.1.85
   3 H+ + Hexadecanoate (n-C16:0) + Malonyl CoA + 2 NADPH => CO2 + CoA + H2O + 2 NADP+ + Octadecanoate (n-C18:0)  (cytosol)
   Genes: k141_16_15
   MetaNetX MNXR99402

10. Fatty acid oxidation (octadecanoate)
   ATP + 9 CoA + 8 FAD + 8 H2O + 8 NAD+ + Octadecanoate (n-C18:0) => 9 Acetyl-CoA + AMP + 8 FADH2 + 8 H+ + 8 NADH + Diphosphate  (cytosol)
   MetaNetX MNXR99259

11. Fatty acid synthase  n C181
   4 H+ + Hexadecanoate (n-C16:0) + Malonyl CoA + 3 NADPH + O2 => CO2 + CoA + 3 H2O + 3 NADP+ + Octadecenoate (n-C18:1)  (cytosol)
   Genes: k141_16_15
   MetaNetX MNXR99406

12. FAO10
   ATP + 9 CoA + 7 FAD + 8 H2O + 8 NAD+ + Octadecenoate (n-C18:1) => 9 Acetyl-CoA + AMP + 7 FADH2 + 8 H+ + 8 NADH + Diphosphate  (cytosol)
   MetaNetX MNXR99246

13. Fatty acid synthase  n C161
   4 H+ + Malonyl CoA + 3 NADPH + O2 + Tetradecanoate (n-C14:0) => CO2 + CoA + 3 H2O + Hexadecenoate (n-C16:1) + 3 NADP+  (cytosol)
   Genes: k141_16_15
   MetaNetX MNXR99400

14. FAO11
   ATP + 8 CoA + 6 FAD + 7 H2O + Hexadecenoate (n-C16:1) + 7 NAD+ => 8 Acetyl-CoA + AMP + 6 FADH2 + 7 H+ + 7 NADH + Diphosphate  (cytosol)
   MetaNetX MNXR99247

15. Long-Chain-Fatty-Acid Coenzyme A Ligase
   ATP + CoA + Dodecanoate (n-C12:0) => AMP + Dodecanoyl-CoA (n-C12:0CoA) + Diphosphate  (cytosol)
   Genes: k141_155_5